Ubiquinone and other terpenoid-quinone biosynthesis in Idiomarina loihiensis (strain ATCC BAA-735 / DSM 15497 / L2-TR)
Subsystem of Path2Models BMID000000141347, a genome-scale metabolic model of Idiomarina loihiensis (strain ATCC BAA-735 / DSM 15497 / L2-TR). It holds 24 reactions and 15 genes.
The model assigns no subsystems; reactions are grouped by the KEGG pathway of their KEGG reaction, so a group may be only a fragment of its pathway. Arrows are two-way because the pipeline did not curate directions.

1. S-adenosyl-L-methionine:3-(all-trans-octaprenyl)benzene-1,2-diol 2-O-methyltransferase, EC 2.1.1.222, 2.1.1.64
   H(+) + 2-methoxy-6-(all-trans-octaprenyl)phenol + S-adenosyl-L-homocysteine <=> S-adenosyl-L-methionine + 3-(all-trans-octaprenyl)benzene-1,2-diol  (intracellular)
   Genes: ubiG [IL1361]

2. R04987, EC 1.14.13.-
   3-(all-trans-octaprenyl)benzene-1,2-diol + H2O + NADP(+) <=> H(+) + 2-octaprenylphenol + dioxygen + NADPH  (intracellular)
   Genes: ubiB [IL2371]

3. 3-octaprenyl-4-hydroxybenzoate carboxy-lyase, EC 4.1.1.-
   H(+) + 4-hydroxy-3-octaprenylbenzoate <=> CO(2) + 2-octaprenylphenol  (intracellular)
   Genes: IL_RS11590 [IL2260] or ubiD [IL2360] or MetaCyc_GI0U_2377_MONOMER

4. 4-hydroxy-3-polyprenylbenzoate carboxy-lyase, EC 4.1.1.-
   H(+) + 4-Hydroxy-3-polyprenylbenzoate <=> CO(2) + 2-Polyprenylphenol  (intracellular)
   Genes: IL_RS11590 [IL2260] or ubiD [IL2360]

5. 2-polyprenylphenol,NADPH:oxygen oxidoreductase (6-hydroxylating)
   H2O + NADP(+) + 2-Polyprenyl-6-hydroxyphenol <=> H(+) + dioxygen + 2-Polyprenylphenol + NADPH  (intracellular)
   Genes: ubiB [IL2371]

6. 4-Hydroxyphenylpyruvate:oxygen oxidoreductase (hydroxylating,decarboxylating), EC 1.13.11.27
   CO(2) + homogentisate <=> 3-(4-hydroxyphenyl)pyruvate + dioxygen  (intracellular)
   Genes: hppD [IL0722] or MetaCyc_GI0U_721_MONOMER

7. L-tyrosine:2-oxoglutarate aminotransferase, EC 2.6.1.1, 2.6.1.5, 2.6.1.57, 2.6.1.9
   2-oxoglutarate + L-tyrosine zwitterion <=> 3-(4-hydroxyphenyl)pyruvate + L-glutamate  (intracellular)
   Genes: IL_RS09190 [IL1791] or hisC [IL1358] or hisC [IL1836]

8. R08773, EC 1.14.13.-
   H2O + 2-Polyprenyl-6-methoxy-1,4-benzoquinone <=> dioxygen + 2-Polyprenyl-6-methoxyphenol  (intracellular)
   Genes: ubiH [IL2097]

9. S-adenosyl-L-methionine:3-polyprenylcatechol 1-O-methyltransferase, EC 2.1.1.222
   H(+) + S-adenosyl-L-homocysteine + 2-Polyprenyl-6-methoxyphenol <=> S-adenosyl-L-methionine + 2-Polyprenyl-6-hydroxyphenol  (intracellular)
   Genes: ubiG [IL1361]

10. R08781, EC 2.1.1.114, 2.1.1.64
   S-adenosyl-L-homocysteine + Ubiquinone <=> S-adenosyl-L-methionine + 2-Polyprenyl-3-methyl-5-hydroxy-6-methoxy-1,4-benzoquinone  (intracellular)
   Genes: ubiG [IL1361]

11. R08775, EC 1.14.13.-
   H2O + NADP(+) + 2-Polyprenyl-3-methyl-5-hydroxy-6-methoxy-1,4-benzoquinone <=> H(+) + dioxygen + NADPH + 2-Polyprenyl-3-methyl-6-methoxy-1,4-benzoquinone  (intracellular)
   Genes: IL_RS04795 [IL0939]

12. R08774, EC 2.1.1.201
   S-adenosyl-L-homocysteine + 2-Polyprenyl-3-methyl-6-methoxy-1,4-benzoquinone <=> S-adenosyl-L-methionine + 2-Polyprenyl-6-methoxy-1,4-benzoquinone  (intracellular)
   Genes: ubiE [IL2373]

13. R05614, EC 2.1.1.64
   H(+) + S-adenosyl-L-homocysteine + Ubiquinone-8 <=> S-adenosyl-L-methionine + 5-hydroxy-6-methoxy-3-methyl-2-octaprenyl-1,4-benzoquinone  (intracellular)
   Genes: ubiG [IL1361]

14. 2-Octaprenyl-3-methyl-6-methoxy-1,4-benzoquinone ,NADPH2:oxygen oxidoreductase, EC 1.14.13.-
   H2O + NADP(+) + 5-hydroxy-6-methoxy-3-methyl-2-octaprenyl-1,4-benzoquinone <=> H(+) + dioxygen + NADPH + 2-Octaprenyl-3-methyl-6-methoxy-1,4-benzoquinone  (intracellular)
   Genes: IL_RS04795 [IL0939]

15. methyltransferase, EC 2.1.1.163, 2.1.1.201
   H(+) + S-adenosyl-L-homocysteine + 2-Octaprenyl-3-methyl-6-methoxy-1,4-benzoquinone <=> S-adenosyl-L-methionine + 6-methoxy-2-octaprenyl-1,4-benzoquinone  (intracellular)
   Genes: ubiE [IL2373]

16. R04989, EC 1.14.13.-
   2-methoxy-6-(all-trans-octaprenyl)phenol + dioxygen + NADPH <=> 6-methoxy-2-octaprenyl-1,4-benzoquinone + H2O + NADP(+)  (intracellular)
   Genes: ubiH [IL2097]

17. R06859, EC 2.1.1.163
   H(+) + Phylloquinone + S-adenosyl-L-homocysteine <=> S-adenosyl-L-methionine + demethylphylloquinone  (intracellular)
   Genes: ubiE [IL2373]

18. S-adenosyl-L-methione:demethylmenaquinone methyltransferase, EC 2.1.1.163
   H(+) + S-adenosyl-L-homocysteine + Menaquinone <=> S-adenosyl-L-methionine + 2-Demethylmenaquinone  (intracellular)
   Genes: ubiE [IL2373]

19. chorismate pyruvate-lyase (4-hydroxybenzoate-forming), EC 4.1.3.40
   4-hydroxybenzoate + pyruvate <=> chorismate(2-)  (intracellular)
   Genes: IL_RS01340 [IL0265]

20. Polyisopentenylpyrolinate:4-hydroxybenzoate nonaprenyltransferase, EC 2.5.1.-, 2.5.1.39
   H(+) + diphosphate(3-) + 4-Hydroxy-3-polyprenylbenzoate <=> 4-hydroxybenzoate + all-trans-Polyprenyl diphosphate  (intracellular)
   Genes: ubiA [IL0264]

21. all-trans-octaprenyl-diphosphate:4-hydroxybenzoate 3-octaprenyltransferase, EC 2.5.1.-, 2.5.1.39
   4-hydroxybenzoate + all-trans-Octaprenyl diphosphate <=> diphosphate(3-) + 4-hydroxy-3-octaprenylbenzoate  (intracellular)
   Genes: ubiA [IL0264]

22. 4-Coumarate:CoA ligase (AMP-forming), EC 6.2.1.12
   diphosphate(3-) + AMP + 4-coumaroyl-CoA <=> CoA + ATP + trans-4-coumarate  (intracellular)
   Genes: MetaCyc_GI0U_2403_MONOMER

23. solanesyl-diphosphate:4-hydroxybenzoate nonaprenyltransferase, EC 2.5.1.39
   H(+) + diphosphate(3-) + nonaprenyl-4-hydroxybenzoate <=> 4-hydroxybenzoate + Solanesyl diphosphate  (intracellular)

24. R05616, EC 2.5.1.-, 2.5.1.39
   all-trans-Hexaprenyl diphosphate + 4-hydroxybenzoate <=> diphosphate(3-) + 3-hexaprenyl-4-hydroxybenzoate  (intracellular)

Genes: ubiG, ubiB, IL_RS11590, ubiD, MetaCyc_GI0U_2377_MONOMER, IL_RS01340, hppD, MetaCyc_GI0U_721_MONOMER, ubiA, ubiE, ubiH, IL_RS04795, IL_RS09190, hisC, MetaCyc_GI0U_2403_MONOMER